# Cardiolipin Biosynthesis CL(18:2(9Z,12Z)/14:0/18:1(9Z)/16:1(9Z)) (SMP0216684)

Organism: Homo sapiens
Category: Metabolic

## Summary
Cardiolipin (CL) is an important component of the inner mitochondrial membrane where it constitutes about 20% of the total lipid composition. It is essential for the optimal function of numerous enzymes that are involved in mitochondrial energy metabolism (Wikipedia). Cardiolipin biosynthesis occurs mainly in the mitochondria, but there also exists an alternative synthesis route for CDP-diacylglycerol that takes place in the endoplasmic reticulum. This second route may supplement this pathway. All membrane-localized enzymes are coloured dark green in the image. First, dihydroxyacetone phosphate (or glycerone phosphate) from glycolysis is used by the cytosolic enzyme glycerol-3-phosphate dehydrogenase [NAD(+)] to synthesize sn-glycerol 3-phosphate. Second, the mitochondrial outer membrane enzyme glycerol-3-phosphate acyltransferase esterifies an acyl-group to the sn-1 position of sn-glycerol 3-phosphate to form 1-acyl-sn-glycerol 3-phosphate (lysophosphatidic acid or LPA). Third, the enzyme 1-acyl-sn-glycerol-3-phosphate acyltransferase converts LPA into phosphatidic acid (PA or 1,2-diacyl-sn-glycerol 3-phosphate) by esterifying an acyl-group to the sn-2 position of the glycerol backbone. PA is then transferred to the inner mitochondrial membrane to continue cardiolipin synthesis. Fourth, magnesium-dependent phosphatidate cytidylyltransferase catalyzes the conversion of PA into CDP-diacylglycerol. Fifth, CDP-diacylglycerol--glycerol-3-phosphate 3-phosphatidyltransferase synthesizes phosphatidylglycerophosphate (PGP). Sixth, phosphatidylglycerophosphatase and protein-tyrosine phosphatase dephosphorylates PGP to form phosphatidylglycerol (PG). Last, cardiolipin synthase catalyzes the synthesis of cardiolipin by transferring a phosphatidyl group from a second CDP-diacylglycerol to PG. It requires a divalent metal cation cofactor.

## References
PMID 16678169, PMID 21173190, PMID 22409430, PMID 16460752, PMID 24549054, PMID 7772607, PMID 14702039, PMID 17974005